Lactobacillus plantarum strain SF15C (Tjmoutinho/Lactobacillus): Purine metabolism
Organism: Lactiplantibacillus plantarum
46 reactions and 43 genes.
The model file names no subsystems; reactions are grouped by the subsystem or pathway that their identifiers have in BiGG, VMH, KEGG or MetaCyc, so a group may be only a fragment of its pathway.

- H2O + ATP => ADP + Phosphate + H+ in the cytosol. ATP phosphohydrolase (protein-secreting) (EC 3.6.1.15, 3.6.1.3, 3.6.1.5), encoded by 1590_._595_._peg_._1362 or 1590_._595_._peg_._513.
- ATP + APS <=> ADP + 3-phosphoadenylylsulfate + H+ in the cytosol. ATP:adenylylsulfate 3'-phosphotransferase (EC 2.7.1.25), encoded by 1590_._595_._peg_._1971.
- H2O + Guanosine 3',5'-bis(diphosphate) => PPi + GDP in the cytosol. guanosine-3',5'-bis(diphosphate) 3'-diphosphohydrolase (EC 3.1.7.2), encoded by 1590_._595_._peg_._771.
- ATP + AMP + H+ <=> 2 ADP in the cytosol. ATP:AMP phosphotransferase (EC 2.7.4.3), encoded by 1590_._595_._peg_._2401.
- GTP + trdrd => H2O + dGTP + trdox in the cytosol. 2'-Deoxyguanosine 5'-triphosphate:oxydized-thioredoxin 2'-oxidoreductase (EC 1.17.4.2), encoded by 1590_._595_._peg_._1029.
- ATP + dGDP <=> ADP + dGTP in the cytosol. ATP:dGDP phosphotransferase (EC 2.7.4.6), encoded by 1590_._595_._peg_._30.
- ATP + Deoxyguanosine <=> ADP + H+ + dGMP in the cytosol. ATP:deoxyguanosine 5'-phosphotransferase (EC 2.7.1.113), encoded by ((1590_._595_._peg_._2005 or 1590_._595_._peg_._2367) and (1590_._595_._peg_._2005 or 1590_._595_._peg_._2367)) or (1590_._595_._peg_._2005 or 1590_._595_._peg_._2367).
- ATP + H+ + dGMP <=> ADP + dGDP in the cytosol. ATP:(d)GMP phosphotransferase (EC 2.7.4.12, 2.7.4.8), encoded by 1590_._595_._peg_._1884 or 1590_._595_._peg_._1884.
- H2O + Adenosine <=> D-Ribose + Adenine in the cytosol. Adenosine ribohydrolase (EC 3.2.2.1, 3.2.2.7, 3.2.2.8), encoded by 1590_._595_._peg_._2222 or 1590_._595_._peg_._1058.
- H2O + Xanthosine <=> D-Ribose + XAN in the cytosol. Xanthosine ribohydrolase (EC 3.2.2.1, 3.2.2.8), encoded by 1590_._595_._peg_._2222.
- H2O + Inosine <=> D-Ribose + HYXN in the cytosol. Inosine ribohydrolase (EC 3.2.2.1, 3.2.2.2, 3.2.2.8), encoded by 1590_._595_._peg_._2222.
- H2O + Guanosine <=> D-Ribose + Guanine in the cytosol. Guanosine ribohydrolase (EC 3.2.2.1, 3.2.2.8), encoded by 1590_._595_._peg_._2222.
- PRPP + Guanine => PPi + H+ + GMP in the cytosol. GMP:diphosphate 5-phospho-alpha-D-ribosyltransferase (EC 2.4.2.22, 2.4.2.7, 2.4.2.8), encoded by 1590_._595_._peg_._1455.
- NADPH + 2 H+ + GMP => NADP + NH3 + IMP in the cytosol. inosine-5'-phosphate:NADP+ oxidoreductase (aminating) (EC 1.6.6.8, 1.7.1.7), encoded by 1590_._595_._peg_._2267.
- GTP + L-Aspartate + IMP => Phosphate + GDP + 2 H+ + Adenylosuccinate in the cytosol. IMP:L-aspartate ligase (GDP-forming) (EC 6.3.4.4), encoded by 1590_._595_._peg_._2268.
- Adenylosuccinate <=> AMP + Fumarate in the cytosol. N6-(1,2-dicarboxyethyl)AMP AMP-lyase (fumarate-forming) (EC 4.3.2.2), encoded by 1590_._595_._peg_._2269 or 1590_._595_._peg_._2269.
- SAICAR <=> H+ + Fumarate + AICAR in the cytosol. 1-(5'-Phosphoribosyl)-5-amino-4-(N-succinocarboxamide)-imidazole AMP-lyase (EC 4.3.2.2), encoded by 1590_._595_._peg_._2269 or 1590_._595_._peg_._2269.
- 10-Formyltetrahydrofolate + AICAR <=> Tetrahydrofolate + FAICAR in the cytosol. 10-Formyltetrahydrofolate:5'-phosphoribosyl-5-amino-4-imidazolecarboxamide formyltransferase (EC 2.1.2.3), encoded by 1590_._595_._peg_._2050 and 1590_._595_._peg_._2050.
- 10-Formyltetrahydrofolate + GAR <=> H+ + Tetrahydrofolate + N-Formyl-GAR in the cytosol. 10-Formyltetrahydrofolate:5'-phosphoribosylglycinamide formyltransferase (EC 2.1.2.2), encoded by 1590_._595_._peg_._2051 or 1590_._595_._peg_._2051.
- H2O + ATP + L-Glutamine + N-Formyl-GAR => ADP + Phosphate + L-Glutamate + H+ + 5'-Phosphoribosylformylglycinamidine in the cytosol. 5'-Phosphoribosylformylglycinamide:L-glutamine amido-ligase (ADP-forming) (EC 6.3.5.3), encoded by 1590_._595_._peg_._2054 and 1590_._595_._peg_._2055 and 1590_._595_._peg_._2056.
- ATP + 5'-Phosphoribosylformylglycinamidine <=> ADP + Phosphate + H+ + AIR in the cytosol. 2-(Formamido)-N1-(5-phosphoribosyl)acetamidine cyclo-ligase (ADP-forming) (EC 6.3.3.1), encoded by 1590_._595_._peg_._2052 or 1590_._595_._peg_._2052.
- H2O + IMP <=> FAICAR in the cytosol. IMP 1,2-hydrolase (decyclizing) (EC 2.1.2.3, 3.5.4.10), encoded by 1590_._595_._peg_._2050 and 1590_._595_._peg_._2050.
- H2O + NAD + IMP <=> NADH + H+ + XMP in the cytosol. IMP:NAD+ oxidoreductase (EC 1.1.1.205), encoded by 1590_._595_._peg_._2585.
- ATP + H+ + GMP <=> ADP + GDP in the cytosol. ATP:GMP phosphotransferase (EC 2.7.4.8), encoded by 1590_._595_._peg_._1884 or 1590_._595_._peg_._1884.
- PRPP + HYXN => PPi + H+ + IMP in the cytosol. IMP:diphosphate phospho-D-ribosyltransferase (EC 2.4.2.8), encoded by 1590_._595_._peg_._1455.
- PRPP + XAN => PPi + H+ + XMP in the cytosol. XMP:pyrophosphate phosphoribosyltransferase (EC 2.4.2.22, 2.4.2.8), encoded by 1590_._595_._peg_._1455 or 1590_._595_._peg_._2762.
- H2O + H+ + Adenine => NH3 + HYXN in the cytosol. Adenine aminohydrolase (EC 3.5.4.2), encoded by 1590_._595_._peg_._255.
- PRPP + Adenine => PPi + AMP + H+ in the cytosol. AMP:diphosphate phospho-D-ribosyltransferase (EC 2.4.2.7, 2.4.2.8), encoded by 1590_._595_._peg_._120 or 1590_._595_._peg_._1252.
- H2O + L-Glutamine + PRPP => PPi + L-Glutamate + H+ + 5-Phosphoribosylamine in the cytosol. 5-phosphoribosylamine:diphosphate phospho-alpha-D-ribosyltransferase (glutamate-amidating) (EC 2.4.2.14), encoded by 1590_._595_._peg_._2053 or 1590_._595_._peg_._1921.
- ATP + Glycine + 5-Phosphoribosylamine => ADP + Phosphate + H+ + GAR in the cytosol. 5-Phospho-D-ribosylamine:glycine ligase (ADP-forming) (EC 6.3.4.13), encoded by 1590_._595_._peg_._2049.
- ATP + GDP <=> ADP + GTP in the cytosol. ATP:GDP phosphotransferase (EC 2.7.4.6), encoded by 1590_._595_._peg_._30.
- ATP + L-Aspartate + 5'-Phosphoribosyl-4-carboxy-5-aminoimidazole => ADP + Phosphate + H+ + SAICAR in the cytosol. 1-(5-Phosphoribosyl)-5-amino-4-carboxyimidazole:L-aspartate ligase (ADP-forming) (EC 6.3.2.6), encoded by 1590_._595_._peg_._2057 or 1590_._595_._peg_._2052.
- ATP + IDP <=> ADP + ITP in the cytosol. ATP:IDP phosphotransferase (EC 2.7.4.6), encoded by 1590_._595_._peg_._30.
- H2O + ADPribose => AMP + 2 H+ + ribose-5-phosphate in the cytosol. ADPribose ribophosphohydrolase (EC 3.6.1.-, 3.6.1.13, 3.6.1.21), encoded by 1590_._595_._peg_._1165.
- ATP + Deoxyadenosine <=> ADP + H+ + dAMP in the cytosol. ATP:deoxyadenosine 5'-phosphotransferase (EC 2.7.1.76), encoded by (1590_._595_._peg_._2005 or 1590_._595_._peg_._2367) and (1590_._595_._peg_._2005 or 1590_._595_._peg_._2367).
- ATP + H+ + dAMP <=> ADP + dADP in the cytosol. ATP:dAMP phosphotransferase (EC 2.7.4.11, 2.7.4.3), encoded by 1590_._595_._peg_._2401.
- ATP + dADP <=> ADP + dATP in the cytosol. ATP:dADP phosphotransferase (EC 2.7.4.6), encoded by 1590_._595_._peg_._30.
- ADP + trdrd => H2O + dADP + trdox in the cytosol. 2'-Deoxyadenosine 5'-diphosphate:oxidized-thioredoxin 2'-oxidoreductase (EC 1.17.4.1), encoded by (1590_._595_._peg_._1463 or 1590_._595_._peg_._2158) and (1590_._595_._peg_._1464 or 1590_._595_._peg_._2687) and (1590_._595_._peg_._1466 or 1590_._595_._peg_._2688).
- ATP + GTP <=> AMP + 2 H+ + Guanosine 5'-triphosphate,3'-diphosphate in the cytosol. ATP:GTP 3'-diphosphotransferase (EC 2.7.6.5), encoded by 1590_._595_._peg_._771 or (1590_._595_._peg_._2516 or 1590_._595_._peg_._2848).
- H2O + 2',3'-Cyclic AMP => H+ + 3'-AMP in the cytosol. 2',3'-Cyclic AMP 3'-nucleotidohydrolase (EC 3.1.4.16), encoded by 1590_._595_._peg_._295.
- H2O + 2',3'-Cyclic GMP => H+ + Gp in the cytosol. 2',3'-Cyclic GMP 3'-nucleotidohydrolase (EC 3.1.4.16), encoded by 1590_._595_._peg_._295.
- ATP + Adenosine <=> ADP + AMP + H+ in the cytosol. ATP:adenosine 5'-phosphotransferase (EC 2.7.1.20, 2.7.1.74), encoded by 1590_._595_._peg_._1796.
- GDP + trdrd => H2O + dGDP + trdox in the cytosol. 2'-Deoxyguanosine 5'-diphosphate:oxidized-thioredoxin 2'-oxidoreductase (EC 1.17.4.1), encoded by (1590_._595_._peg_._1463 or 1590_._595_._peg_._2158) and (1590_._595_._peg_._1464 or 1590_._595_._peg_._2687) and (1590_._595_._peg_._1466 or 1590_._595_._peg_._2688).
- H2O + 5-Hydroxyisourate => H+ + 5-Hydroxy-2-oxo-4-ureido-2,5-dihydro-1H-imidazole-5-carboxylate in the cytosol. 5-Hydroxyisourate amidohydrolase (EC 3.5.2.17), encoded by 1590_._595_._peg_._2037.
- 5-Hydroxy-2-oxo-4-ureido-2,5-dihydro-1H-imidazole-5-carboxylate => CO2 + (R)-Allantoin in the cytosol. rxn04457, no gene assigned.
- ATP + trdrd => H2O + dATP + trdox in the cytosol. 2'-Deoxyadenosine 5'-triphosphate:oxydized-thioredoxin 2'-oxidoreductase (EC 1.17.4.2), encoded by 1590_._595_._peg_._1029.